One subsystem of Listeria_grayi_DSM_20601 (opencobra/cobratoolbox), a genome-scale metabolic model of Listeria grayi DSM 20601: 143 reactions and 14 genes.

- 2-methylpropionyl-ACP,isobutyryl-ACP + H+ + Malonyl-[acyl-carrier protein] => 4-methyl-3-oxo-pentanoyl-ACP + acyl carrier protein + CO2 in the cytosol. 2-methylpropionyl-ACPmalonyl-[acyl-carrier-protein] C-acyltransferase (decarboxylating), encoded by (525367.9.peg.1416 and 525367.9.peg.718) or (525367.9.peg.718 and 525367.9.peg.719).
- 4-methyl-3-oxo-pentanoyl-ACP + H+ + NADPH <=> 4-methyl-3-hydroxy-pentanoyl-ACP + NADP+ in the cytosol. 4-methyl-3-oxo-pentanoyl-ACPNADP+ oxidoreductase, encoded by 525367.9.peg.1046 or 525367.9.peg.1096 or 525367.9.peg.1439 or 525367.9.peg.2038 or 525367.9.peg.2120 or 525367.9.peg.492 or 525367.9.peg.803.
- 4-methyl-3-hydroxy-pentanoyl-ACP => 4-methyl-trans-pent-2-enoyl-ACP + H2O in the cytosol. 4-methyl-3-hydroxy-pentanoyl-ACP hydro-lyase, encoded by 525367.9.peg.2197.
- 4-methyl-trans-pent-2-enoyl-ACP + H+ + NADPH => 4-methyl-pentanoyl-ACP + NADP+ in the cytosol. 4mtpent2eACP[c][e]:nad[c]P+ oxidoreductase (A-specific), encoded by 525367.9.peg.2390.
- 4-methyl-pentanoyl-ACP + H+ + Malonyl-[acyl-carrier protein] => 6-methyl-3-oxo-heptanoyl-ACP + acyl carrier protein + CO2 in the cytosol. 4-methyl-pentanoyl-ACPmalonyl-[acyl-carrier-protein] C-acyltransferase (decarboxylating), encoded by (525367.9.peg.1416 and 525367.9.peg.718) or (525367.9.peg.718 and 525367.9.peg.719).
- 6-methyl-3-oxo-heptanoyl-ACP + H+ + NADPH <=> 6-methyl-3-hydroxy-heptanoyl-ACP + NADP+ in the cytosol. 6-methyl-3-oxo-heptanoyl-ACPNADP+ oxidoreductase, encoded by 525367.9.peg.1046 or 525367.9.peg.1096 or 525367.9.peg.1439 or 525367.9.peg.2038 or 525367.9.peg.2120 or 525367.9.peg.492 or 525367.9.peg.803.
- 6-methyl-3-hydroxy-heptanoyl-ACP => 6-methyl-trans-hept-2-enoyl-ACP + H2O in the cytosol. 6-methyl-3-hydroxy-heptanoyl-ACP hydro-lyase, encoded by 525367.9.peg.2197.
- 6-methyl-trans-hept-2-enoyl-ACP + H+ + NADPH => 6-methyl-heptanoyl-ACP + NADP+ in the cytosol. 6mthept2eACP[c][e]:nad[c]P+ oxidoreductase (A-specific), encoded by 525367.9.peg.2390.
- 6-methyl-heptanoyl-ACP + H+ + Malonyl-[acyl-carrier protein] => 8-methyl-3-oxo-nonanoyl-ACP + acyl carrier protein + CO2 in the cytosol. 6-methyl-heptanoyl-ACPmalonyl-[acyl-carrier-protein] C-acyltransferase (decarboxylating), encoded by (525367.9.peg.1416 and 525367.9.peg.718) or (525367.9.peg.718 and 525367.9.peg.719).
- 8-methyl-3-oxo-nonanoyl-ACP + H+ + NADPH <=> 8-methyl-3-hydroxy-nonanoyl-ACP + NADP+ in the cytosol. 8-methyl-3-oxo-nonanoyl-ACPNADP+ oxidoreductase, encoded by 525367.9.peg.1046 or 525367.9.peg.1096 or 525367.9.peg.1439 or 525367.9.peg.2038 or 525367.9.peg.2120 or 525367.9.peg.492 or 525367.9.peg.803.
- 8-methyl-3-hydroxy-nonanoyl-ACP => 8-methyl-trans-non-2-enoyl-ACP + H2O in the cytosol. 8-methyl-3-hydroxy-nonanoyl-ACP hydro-lyase, encoded by 525367.9.peg.2197.
- 8-methyl-trans-non-2-enoyl-ACP + H+ + NADPH => 8-methyl-nonanoyl-ACP + NADP+ in the cytosol. 8mtnon2eACP[c][e]:nad[c]P+ oxidoreductase (A-specific), encoded by 525367.9.peg.2390.
- 8-methyl-nonanoyl-ACP + H+ + Malonyl-[acyl-carrier protein] => 10-methyl-3-oxo-undecanoyl-ACP + acyl carrier protein + CO2 in the cytosol. 8-methyl-nonanoyl-ACPmalonyl-[acyl-carrier-protein] C-acyltransferase (decarboxylating), encoded by (525367.9.peg.1416 and 525367.9.peg.718) or (525367.9.peg.718 and 525367.9.peg.719).
- 10-methyl-3-oxo-undecanoyl-ACP + H+ + NADPH <=> 10-methyl-3-hydroxy-undecanoyl-ACP + NADP+ in the cytosol. 10-methyl-3-oxo-undecanoyl-ACPNADP+ oxidoreductase, encoded by 525367.9.peg.1046 or 525367.9.peg.1096 or 525367.9.peg.1439 or 525367.9.peg.2038 or 525367.9.peg.2120 or 525367.9.peg.492 or 525367.9.peg.803.
- 10-methyl-3-hydroxy-undecanoyl-ACP => 10-methyl-trans-undec-2-enoyl-ACP + H2O in the cytosol. 10-methyl-3-hydroxy-undecanoyl-ACP hydro-lyase, encoded by 525367.9.peg.2197.
- 10-methyl-trans-undec-2-enoyl-ACP + H+ + NADPH => 10-methyl-undecanoyl-ACP + NADP+ in the cytosol. 10mtundec2eACP[c][e]:nad[c]P+ oxidoreductase (A-specific), encoded by 525367.9.peg.2390.
- 10-methyl-undecanoyl-ACP + H+ + Malonyl-[acyl-carrier protein] => 12-methyl-3-oxo-tridecanoyl-ACP + acyl carrier protein + CO2 in the cytosol. 10-methyl-undecanoyl-ACPmalonyl-[acyl-carrier-protein] C-acyltransferase (decarboxylating), encoded by (525367.9.peg.1416 and 525367.9.peg.718) or (525367.9.peg.718 and 525367.9.peg.719).
- 12-methyl-3-oxo-tridecanoyl-ACP + H+ + NADPH <=> 12-methyl-3-hydroxy-tridecanoyl-ACP + NADP+ in the cytosol. 12-methyl-3-oxo-tridecanoyl-ACPNADP+ oxidoreductase, encoded by 525367.9.peg.1046 or 525367.9.peg.1096 or 525367.9.peg.1439 or 525367.9.peg.2038 or 525367.9.peg.2120 or 525367.9.peg.492 or 525367.9.peg.803.
- 12-methyl-3-hydroxy-tridecanoyl-ACP => 12-methyl-trans-tridec-2-enoyl-ACP + H2O in the cytosol. 12-methyl-3-hydroxy-tridecanoyl-ACP hydro-lyase, encoded by 525367.9.peg.2197.
- 12-methyl-trans-tridec-2-enoyl-ACP + H+ + NADPH => 12-methyl-tridecanoyl-ACP + NADP+ in the cytosol. 12mttritec2eACP[c][e]:nad[c]P+ oxidoreductase (A-specific), encoded by 525367.9.peg.2390.
- 12-methyl-tridecanoyl-ACP + H+ + Malonyl-[acyl-carrier protein] => 14-methyl-3-oxo-pentadecanoyl-ACP + acyl carrier protein + CO2 in the cytosol. 12-methyl-tridecanoyl-ACPmalonyl-[acyl-carrier-protein] C-acyltransferase (decarboxylating), encoded by (525367.9.peg.1416 and 525367.9.peg.718) or (525367.9.peg.718 and 525367.9.peg.719).
- 14-methyl-3-oxo-pentadecanoyl-ACP + H+ + NADPH <=> 14-methyl-3-hydroxy-pentadecanoyl-ACP + NADP+ in the cytosol. 14-methyl-3-oxo-pentadecanoyl-ACPNADP+ oxidoreductase, encoded by 525367.9.peg.1046 or 525367.9.peg.1096 or 525367.9.peg.1439 or 525367.9.peg.2038 or 525367.9.peg.2120 or 525367.9.peg.492 or 525367.9.peg.803.
- 14-methyl-3-hydroxy-pentadecanoyl-ACP => 14-methyl-trans-pentadec-2-enoyl-ACP + H2O in the cytosol. 14-methyl-3-hydroxy-pentadecanoyl-ACP hydro-lyase, encoded by 525367.9.peg.2197.
- 14-methyl-trans-pentadec-2-enoyl-ACP + H+ + NADPH => 14-methyl-pentadecanoyl-ACP + NADP+ in the cytosol. 14mtpentdec2eACP[c][e]:nad[c]P+ oxidoreductase (A-specific), encoded by 525367.9.peg.2390.
- 14-methyl-trans-pentadec-2-enoyl-ACP + H+ + NADH => 14-methyl-pentadecanoyl-ACP + NAD+ in the cytosol. 14-methyl-trans-pentadec-2-enoyl-ACPNAD+ oxidoreductase (A-specific), encoded by 525367.9.peg.981.
- acyl carrier protein + ATP + laurate => AMP + Dodecanoyl-ACP (n-C12:0ACP) + Diphosphate in the cytosol. acyl-[acyl-carrier-protein] synthetase  (n-C12:0) (EC 6.2.1.), no gene assigned.
- Dodecanoyl-ACP (n-C12:0ACP) + H+ + Malonyl-[acyl-carrier protein] => 3-Oxotetradecanoyl-[acyl-carrier protein] + acyl carrier protein + CO2 in the cytosol. 3-oxoacyl-[acyl-carrier-protein] synthase (n-C14:0) (EC 2.3.1.86), encoded by (525367.9.peg.1416 and 525367.9.peg.718) or (525367.9.peg.718 and 525367.9.peg.719).
- 3-Oxotetradecanoyl-[acyl-carrier protein] + H+ + NADPH <=> (R)-3-Hydroxytetradecanoyl-[acyl-carrier protein] + NADP+ in the cytosol. 3-oxoacyl-[acyl-carrier-protein] reductase (n-C14:0) (EC 1.1.1.100, 2.3.1.-, 2.3.1.85), encoded by 525367.9.peg.1046 or 525367.9.peg.1096 or 525367.9.peg.1439 or 525367.9.peg.2038 or 525367.9.peg.2120 or 525367.9.peg.492 or 525367.9.peg.803.
- (R)-3-Hydroxytetradecanoyl-[acyl-carrier protein] => H2O + trans-Tetradec-2-enoyl-[acyl-carrier protein] in the cytosol. 3-hydroxyacyl-[acyl-carrier-protein] dehydratase (n-C14:0) (EC 2.3.1.-, 2.3.1.85, 2.3.1.86), encoded by 525367.9.peg.2197.
- H+ + NADH + trans-Tetradec-2-enoyl-[acyl-carrier protein] => Myristoyl-ACP (n-C14:0ACP) + NAD+ in the cytosol. enoyl-[acyl-carrier-protein] reductase (NADH) (n-C14:0) (EC 2.3.1.-), encoded by 525367.9.peg.981.
- H+ + Malonyl-[acyl-carrier protein] + Myristoyl-ACP (n-C14:0ACP) => 3-Oxohexadecanoyl-[acyl-carrier protein] + acyl carrier protein + CO2 in the cytosol. 3-oxoacyl-[acyl-carrier-protein] synthase (n-C16:0) (EC 2.3.1.86), encoded by (525367.9.peg.1416 and 525367.9.peg.718) or (525367.9.peg.718 and 525367.9.peg.719).
- 3-Oxohexadecanoyl-[acyl-carrier protein] + H+ + NADPH <=> R-3-hydroxypalmitoyl-[acyl-carrier protein] + NADP+ in the cytosol. 3-oxoacyl-[acyl-carrier-protein] reductase (n-C16:0) (EC 1.1.1.100, 2.3.1.-, 2.3.1.85), encoded by 525367.9.peg.1046 or 525367.9.peg.1096 or 525367.9.peg.1439 or 525367.9.peg.2038 or 525367.9.peg.2120 or 525367.9.peg.492 or 525367.9.peg.803.
- R-3-hydroxypalmitoyl-[acyl-carrier protein] => H2O + trans-Hexadec-2-enoyl-[acyl-carrier protein] in the cytosol. 3-hydroxyacyl-[acyl-carrier-protein] dehydratase (n-C16:0) (EC 2.3.1.-, 2.3.1.85, 2.3.1.86), encoded by 525367.9.peg.2197.
- H+ + NADH + trans-Hexadec-2-enoyl-[acyl-carrier protein] => NAD+ + Palmitoyl-ACP (n-C16:0ACP) in the cytosol. enoyl-[acyl-carrier-protein] reductase (NADH) (n-C16:0) (EC 1.3.1.9), encoded by 525367.9.peg.981.
- H+ + Malonyl-[acyl-carrier protein] + Palmitoyl-ACP (n-C16:0ACP) => 3-Oxooctadecanoyl-[acyl-carrier protein] + acyl carrier protein + CO2 in the cytosol. 3-oxoacyl-[acyl-carrier-protein] synthase (n-C18:0) (EC 2.3.1.41), encoded by (525367.9.peg.1416 and 525367.9.peg.718) or (525367.9.peg.718 and 525367.9.peg.719).
- 3-Oxooctadecanoyl-[acyl-carrier protein] + H+ + NADPH <=> (R)-3-Hydroxyoctadecanoyl-[acyl-carrier protein] + NADP+ in the cytosol. 3-oxoacyl-[acyl-carrier-protein] reductase (n-C18:0) (EC 1.1.1.100), encoded by 525367.9.peg.1046 or 525367.9.peg.1096 or 525367.9.peg.1439 or 525367.9.peg.2038 or 525367.9.peg.2120 or 525367.9.peg.492 or 525367.9.peg.803.
- (R)-3-Hydroxyoctadecanoyl-[acyl-carrier protein] => H2O + trans-octadec-2-enoyl-[acyl-carrier protein] in the cytosol. 3-hydroxyacyl-[acyl-carrier-protein] dehydratase (n-C18:0) (EC 2.3.1.-, 4.2.1.-, 4.2.1.61), encoded by 525367.9.peg.2197.
- H+ + NADH + trans-octadec-2-enoyl-[acyl-carrier protein] => NAD+ + Octadecanoyl-ACP (n-C18:0ACP) in the cytosol. enoyl-[acyl-carrier-protein] reductase (NADH) (n-C18:0) (EC 1.3.1.9), encoded by 525367.9.peg.981.
- H+ + NADPH + trans-octadec-2-enoyl-[acyl-carrier protein] => NADP+ + Octadecanoyl-ACP (n-C18:0ACP) in the cytosol. enoyl-[acyl-carrier-protein] reductase (NADPH) (n-C18:0) (EC 1.3.1.10), encoded by 525367.9.peg.2390.
- H+ + NADPH + trans-Hexadec-2-enoyl-[acyl-carrier protein] => NADP+ + Palmitoyl-ACP (n-C16:0ACP) in the cytosol. enoyl-[acyl-carrier-protein] reductase (NADPH) (n-C16:0) (EC 1.3.1.10), encoded by 525367.9.peg.2390.
- 2 H+ + Malonyl-[acyl-carrier protein] + Myristoyl-ACP (n-C14:0ACP) + NADPH => R-3-hydroxypalmitoyl-[acyl-carrier protein] + acyl carrier protein + CO2 + NADP+ in the cytosol. 3-hydroxy-palmetoyl-ACP synthesis, no gene assigned.
- H+ + NADPH + trans-Tetradec-2-enoyl-[acyl-carrier protein] => Myristoyl-ACP (n-C14:0ACP) + NADP+ in the cytosol. enoyl-[acyl-carrier-protein] reductase (NADPH) (n-C14:0) (EC 2.3.1.86), encoded by 525367.9.peg.2390.
- 12-methyl-trans-tridec-2-enoyl-ACP + H+ + NADH => 12-methyl-tridecanoyl-ACP + NAD+ in the cytosol. 12-methyl-trans-tridec-2-enoyl-ACPNAD+ oxidoreductase (A-specific), encoded by 525367.9.peg.981.
- 10-methyl-trans-undec-2-enoyl-ACP + H+ + NADH => 10-methyl-undecanoyl-ACP + NAD+ in the cytosol. 10-methyl-trans-undec-2-enoyl-ACPNAD+ oxidoreductase (A-specific), encoded by 525367.9.peg.981.
- 8-methyl-trans-non-2-enoyl-ACP + H+ + NADH => 8-methyl-nonanoyl-ACP + NAD+ in the cytosol. 8-methyl-trans-non-2-enoyl-ACPNAD+ oxidoreductase (A-specific), encoded by 525367.9.peg.981.
- 6-methyl-trans-hept-2-enoyl-ACP + H+ + NADH => 6-methyl-heptanoyl-ACP + NAD+ in the cytosol. 6-methyl-trans-hept-2-enoyl-ACPNAD+ oxidoreductase (A-specific), encoded by 525367.9.peg.981.
- 4-methyl-trans-pent-2-enoyl-ACP + H+ + NADH => 4-methyl-pentanoyl-ACP + NAD+ in the cytosol. 4-methyl-trans-pent-2-enoyl-ACPNAD+ oxidoreductase (A-specific), encoded by 525367.9.peg.981.
- 3-methylbutanoyl-ACP,isovaleryl-ACP + H+ + Malonyl-[acyl-carrier protein] => 5-methyl-3-oxo-hexanoyl-ACP + acyl carrier protein + CO2 in the cytosol. 3-methylbutanoyl-ACPmalonyl-[acyl-carrier-protein] C-acyltransferase (decarboxylating), encoded by (525367.9.peg.1416 and 525367.9.peg.718) or (525367.9.peg.718 and 525367.9.peg.719).
- 5-methyl-3-oxo-hexanoyl-ACP + H+ + NADPH <=> 5-methyl-3-hydroxy-hexanoyl-ACP + NADP+ in the cytosol. 5-methyl-3-oxo-hexanoyl-ACPNADP+ oxidoreductase, encoded by 525367.9.peg.1046 or 525367.9.peg.1096 or 525367.9.peg.1439 or 525367.9.peg.2038 or 525367.9.peg.2120 or 525367.9.peg.492 or 525367.9.peg.803.
- 5-methyl-3-hydroxy-hexanoyl-ACP => 5-methyl-trans-hex-2-enoyl-ACP + H2O in the cytosol. 5-methyl-3-hydroxy-hexanoyl-ACP hydro-lyase, encoded by 525367.9.peg.2197.
- 5-methyl-trans-hex-2-enoyl-ACP + H+ + NADPH => 5-methyl-hexanoyl-ACP + NADP+ in the cytosol. 5mthex2eACP[c][e]:nad[c]P+ oxidoreductase (A-specific), encoded by 525367.9.peg.2390.
- 5-methyl-hexanoyl-ACP + H+ + Malonyl-[acyl-carrier protein] => 7-methyl-3-oxo-octanoyl-ACP + acyl carrier protein + CO2 in the cytosol. 5-methyl-hexanoyl-ACPmalonyl-[acyl-carrier-protein] C-acyltransferase (decarboxylating), encoded by (525367.9.peg.1416 and 525367.9.peg.718) or (525367.9.peg.718 and 525367.9.peg.719).
- 7-methyl-3-oxo-octanoyl-ACP + H+ + NADPH <=> 7-methyl-3-hydroxy-octanoyl-ACP + NADP+ in the cytosol. 7-methyl-3-oxo-octanoyl-ACPNADP+ oxidoreductase, encoded by 525367.9.peg.1046 or 525367.9.peg.1096 or 525367.9.peg.1439 or 525367.9.peg.2038 or 525367.9.peg.2120 or 525367.9.peg.492 or 525367.9.peg.803.
- 7-methyl-3-hydroxy-octanoyl-ACP => 7-methyl-trans-oct-2-enoyl-ACP + H2O in the cytosol. 7-methyl-3-hydroxy-octanoyl-ACP hydro-lyase, encoded by 525367.9.peg.2197.
- 7-methyl-trans-oct-2-enoyl-ACP + H+ + NADPH => 7-methyl-octanoyl-ACP + NADP+ in the cytosol. 7mtoct2eACP[c][e]:nad[c]P+ oxidoreductase (A-specific), encoded by 525367.9.peg.2390.
- 7-methyl-octanoyl-ACP + H+ + Malonyl-[acyl-carrier protein] => 9-methyl-3-oxo-decanoyl-ACP + acyl carrier protein + CO2 in the cytosol. 7-methyl-octanoyl-ACPmalonyl-[acyl-carrier-protein] C-acyltransferase (decarboxylating), encoded by (525367.9.peg.1416 and 525367.9.peg.718) or (525367.9.peg.718 and 525367.9.peg.719).
- 9-methyl-3-oxo-decanoyl-ACP + H+ + NADPH <=> 9-methyl-3-hydroxy-decanoyl-ACP + NADP+ in the cytosol. 9-methyl-3-oxo-decanoyl-ACPNADP+ oxidoreductase, encoded by 525367.9.peg.1046 or 525367.9.peg.1096 or 525367.9.peg.1439 or 525367.9.peg.2038 or 525367.9.peg.2120 or 525367.9.peg.492 or 525367.9.peg.803.
- 9-methyl-3-hydroxy-decanoyl-ACP => 9-methyl-trans-dec-2-enoyl-ACP + H2O in the cytosol. 9-methyl-3-hydroxy-decanoyl-ACP hydro-lyase, encoded by 525367.9.peg.2197.
- 9-methyl-trans-dec-2-enoyl-ACP + H+ + NADPH => 9-methyl-decanoyl-ACP + NADP+ in the cytosol. 9mtdec2eACP[c][e]:nad[c]P+ oxidoreductase (A-specific, encoded by 525367.9.peg.2390.
- 9-methyl-decanoyl-ACP + H+ + Malonyl-[acyl-carrier protein] => 11-methyl-3-oxo-dodecanoyl-ACP + acyl carrier protein + CO2 in the cytosol. 9-methyl-decanoyl-ACPmalonyl-[acyl-carrier-protein] C-acyltransferase (decarboxylating), encoded by (525367.9.peg.1416 and 525367.9.peg.718) or (525367.9.peg.718 and 525367.9.peg.719).
- 11-methyl-3-oxo-dodecanoyl-ACP + H+ + NADPH <=> 11-methyl-3-hydroxy-dodecanoyl-ACP + NADP+ in the cytosol. 11-methyl-3-oxo-dodecanoyl-ACPNADP+ oxidoreductase, encoded by 525367.9.peg.1046 or 525367.9.peg.1096 or 525367.9.peg.1439 or 525367.9.peg.2038 or 525367.9.peg.2120 or 525367.9.peg.492 or 525367.9.peg.803.
- 11-methyl-3-hydroxy-dodecanoyl-ACP => 11-methyl-trans-dodec-2-enoyl-ACP + H2O in the cytosol. 11-methyl-3-hydroxy-dodecanoyl-ACP hydro-lyase, encoded by 525367.9.peg.2197.
- 11-methyl-trans-dodec-2-enoyl-ACP + H+ + NADPH => 11-methyl-dodecanoyl-ACP + NADP+ in the cytosol. 11mtddec2eACP[c][e]:nad[c]P+ oxidoreductase (A-specific), encoded by 525367.9.peg.2390.
- 11-methyl-dodecanoyl-ACP + H+ + Malonyl-[acyl-carrier protein] => 13-methyl-3-oxo-tetra-decanoyl-ACP + acyl carrier protein + CO2 in the cytosol. 11-methyl-dodecanoyl-ACPmalonyl-[acyl-carrier-protein] C-acyltransferase (decarboxylating), encoded by (525367.9.peg.1416 and 525367.9.peg.718) or (525367.9.peg.718 and 525367.9.peg.719).
- 13-methyl-3-oxo-tetra-decanoyl-ACP + H+ + NADPH <=> 13-methyl-3-hydroxy-tetra-decanoyl-ACP + NADP+ in the cytosol. 13-methyl-3-oxo-tetra-decanoyl-ACPNADP+ oxidoreductase, encoded by 525367.9.peg.1046 or 525367.9.peg.1096 or 525367.9.peg.1439 or 525367.9.peg.2038 or 525367.9.peg.2120 or 525367.9.peg.492 or 525367.9.peg.803.
- 13-methyl-3-hydroxy-tetra-decanoyl-ACP => 13-methyl-trans-tetra-dec-2-enoyl-ACP + H2O in the cytosol. 13-methyl-3-hydroxy-tetra-decanoyl-ACP hydro-lyase, encoded by 525367.9.peg.2197.
- 13-methyl-trans-tetra-dec-2-enoyl-ACP + H+ + NADPH => 13-methyl-tetra-decanoyl-ACP + NADP+ in the cytosol. 13mtmrs2eACP[c][e]:nad[c]P+ oxidoreductase (A-specific), encoded by 525367.9.peg.2390.
- 13-methyl-tetra-decanoyl-ACP + H+ + Malonyl-[acyl-carrier protein] => 15-methyl-3-oxo-hexa-decanoyl-ACP + acyl carrier protein + CO2 in the cytosol. 13-methyl-tetra-decanoyl-ACPmalonyl-[acyl-carrier-protein] C-acyltransferase (decarboxylating), encoded by (525367.9.peg.1416 and 525367.9.peg.718) or (525367.9.peg.718 and 525367.9.peg.719).
- 15-methyl-3-oxo-hexa-decanoyl-ACP + H+ + NADPH <=> 15-methyl-3-hydroxy-hexa-decanoyl-ACP + NADP+ in the cytosol. 15-methyl-3-oxo-hexa-decanoyl-ACPNADP+ oxidoreductase, encoded by 525367.9.peg.1046 or 525367.9.peg.1096 or 525367.9.peg.1439 or 525367.9.peg.2038 or 525367.9.peg.2120 or 525367.9.peg.492 or 525367.9.peg.803.
- 15-methyl-3-hydroxy-hexa-decanoyl-ACP => 15-methyl-trans-hexa-dec-2-enoyl-ACP + H2O in the cytosol. 15-methyl-3-hydroxy-hexa-decanoyl-ACP hydro-lyase, encoded by 525367.9.peg.2197.
- 15-methyl-trans-hexa-dec-2-enoyl-ACP + H+ + NADPH => 15-methyl-hexa-decanoyl-ACP + NADP+ in the cytosol. 15mtpalm2eACP[c][e]:nad[c]P+ oxidoreductase (A-specific), encoded by 525367.9.peg.2390.
- 15-methyl-trans-hexa-dec-2-enoyl-ACP + H+ + NADH => 15-methyl-hexa-decanoyl-ACP + NAD+ in the cytosol. 15-methyl-trans-hexa-dec-2-enoyl-ACPNAD+ oxidoreductase (A-specific), encoded by 525367.9.peg.981.
- 13-methyl-trans-tetra-dec-2-enoyl-ACP + H+ + NADH => 13-methyl-tetra-decanoyl-ACP + NAD+ in the cytosol. 13-methyl-trans-tetra-dec-2-enoyl-ACPNAD+ oxidoreductase (A-specific), encoded by 525367.9.peg.981.
- 11-methyl-trans-dodec-2-enoyl-ACP + H+ + NADH => 11-methyl-dodecanoyl-ACP + NAD+ in the cytosol. 11-methyl-trans-dodec-2-enoyl-ACPNAD+ oxidoreductase (A-specific), encoded by 525367.9.peg.981.
- 9-methyl-trans-dec-2-enoyl-ACP + H+ + NADH => 9-methyl-decanoyl-ACP + NAD+ in the cytosol. 9-methyl-trans-dec-2-enoyl-ACPNAD+ oxidoreductase (A-specific), encoded by 525367.9.peg.981.
- 7-methyl-trans-oct-2-enoyl-ACP + H+ + NADH => 7-methyl-octanoyl-ACP + NAD+ in the cytosol. 7-methyl-trans-oct-2-enoyl-ACPNAD+ oxidoreductase (A-specific), encoded by 525367.9.peg.981.
- 5-methyl-trans-hex-2-enoyl-ACP + H+ + NADH => 5-methyl-hexanoyl-ACP + NAD+ in the cytosol. 5-methyl-trans-hex-2-enoyl-ACPNAD+ oxidoreductase (A-specific), encoded by 525367.9.peg.981.
- 2-methylbutanoyl-ACP,2-methylbutyryl-ACP + H+ + Malonyl-[acyl-carrier protein] => 4-methyl-3-oxo-hexanoyl-ACP + acyl carrier protein + CO2 in the cytosol. 4-methyl-3-oxo-hexanoyl-ACPmalonyl-[acyl-carrier-protein] C-acyltransferase (decarboxylating), encoded by (525367.9.peg.1416 and 525367.9.peg.718) or (525367.9.peg.718 and 525367.9.peg.719).
- 4-methyl-3-oxo-hexanoyl-ACP + H+ + NADPH <=> 4-methyl-3-hydroxy-hexanoyl-ACP + NADP+ in the cytosol. 4-methyl-3-oxo-hexanoyl-ACPNADP+ oxidoreductase, encoded by 525367.9.peg.1046 or 525367.9.peg.1096 or 525367.9.peg.1439 or 525367.9.peg.2038 or 525367.9.peg.2120 or 525367.9.peg.492 or 525367.9.peg.803.
- 4-methyl-3-hydroxy-hexanoyl-ACP => 4-methyl-trans-hex-2-enoyl-ACP + H2O in the cytosol. 4-methyl-3-hydroxy-hexanoyl-ACP hydro-lyase, encoded by 525367.9.peg.2197.
- 4-methyl-trans-hex-2-enoyl-ACP + H+ + NADPH => 4-methyl-hexanoyl-ACP + NADP+ in the cytosol. 4mthex2eACP[c][e]:nad[c]P+ oxidoreductase (A-specific), encoded by 525367.9.peg.2390.
- 4-methyl-hexanoyl-ACP + H+ + Malonyl-[acyl-carrier protein] => 6-methyl-3-oxo-octanoyl-ACP + acyl carrier protein + CO2 in the cytosol. 4-methyl-hexanoyl-ACPmalonyl-[acyl-carrier-protein] C-acyltransferase (decarboxylating), encoded by (525367.9.peg.1416 and 525367.9.peg.718) or (525367.9.peg.718 and 525367.9.peg.719).
- 6-methyl-3-oxo-octanoyl-ACP + H+ + NADPH <=> 6-methyl-3-hydroxy-octanoyl-ACP + NADP+ in the cytosol. 6-methyl-3-oxo-octanoyl-ACPNADP+ oxidoreductase, encoded by 525367.9.peg.1046 or 525367.9.peg.1096 or 525367.9.peg.1439 or 525367.9.peg.2038 or 525367.9.peg.2120 or 525367.9.peg.492 or 525367.9.peg.803.
- 6-methyl-3-hydroxy-octanoyl-ACP => 6-methyl-trans-oct-2-enoyl-ACP + H2O in the cytosol. 6-methyl-3-hydroxy-octanoyl-ACP hydro-lyase, encoded by 525367.9.peg.2197.
- 6-methyl-trans-oct-2-enoyl-ACP + H+ + NADPH => 6-methyl-octanoyl-ACP + NADP+ in the cytosol. 6mtoct2eACP[c][e]:nad[c]P+ oxidoreductase (A-specific), encoded by 525367.9.peg.2390.
- 6-methyl-octanoyl-ACP + H+ + Malonyl-[acyl-carrier protein] => 8-methyl-3-oxo-decanoyl-ACP + acyl carrier protein + CO2 in the cytosol. 6-methyl-octanoyl-ACPmalonyl-[acyl-carrier-protein] C-acyltransferase (decarboxylating), encoded by (525367.9.peg.1416 and 525367.9.peg.718) or (525367.9.peg.718 and 525367.9.peg.719).
- 8-methyl-3-oxo-decanoyl-ACP + H+ + NADPH <=> 8-methyl-3-hydroxy-decanoyl-ACP + NADP+ in the cytosol. 8-methyl-3-oxo-decanoyl-ACPNADP+ oxidoreductase, encoded by 525367.9.peg.1046 or 525367.9.peg.1096 or 525367.9.peg.1439 or 525367.9.peg.2038 or 525367.9.peg.2120 or 525367.9.peg.492 or 525367.9.peg.803.
- 8-methyl-3-hydroxy-decanoyl-ACP => 8-methyl-trans-dec-2-enoyl-ACP + H2O in the cytosol. 8-methyl-3-hydroxy-decanoyl-ACP hydro-lyase, encoded by 525367.9.peg.2197.
- 8-methyl-trans-dec-2-enoyl-ACP + H+ + NADPH => 8-methyl-decanoyl-ACP + NADP+ in the cytosol. 8mtdec2eACP[c][e]:nad[c]P+ oxidoreductase (A-specific), encoded by 525367.9.peg.2390.
- 8-methyl-decanoyl-ACP + H+ + Malonyl-[acyl-carrier protein] => 10-methyl-3-oxo-dodecanoyl-ACP + acyl carrier protein + CO2 in the cytosol. 8-methyl-decanoyl-ACPmalonyl-[acyl-carrier-protein] C-acyltransferase (decarboxylating), encoded by (525367.9.peg.1416 and 525367.9.peg.718) or (525367.9.peg.718 and 525367.9.peg.719).
- 10-methyl-3-oxo-dodecanoyl-ACP + H+ + NADPH <=> 10-methyl-3-hydroxy-dodecanoyl-ACP + NADP+ in the cytosol. 10-methyl-3-oxo-dodecanoyl-ACPNADP+ oxidoreductase, encoded by 525367.9.peg.1046 or 525367.9.peg.1096 or 525367.9.peg.1439 or 525367.9.peg.2038 or 525367.9.peg.2120 or 525367.9.peg.492 or 525367.9.peg.803.
- 10-methyl-3-hydroxy-dodecanoyl-ACP => 10-methyl-trans-dodec-2-enoyl-ACP + H2O in the cytosol. 10-methyl-3-hydroxy-dodecanoyl-ACP hydro-lyase, encoded by 525367.9.peg.2197.
- 10-methyl-trans-dodec-2-enoyl-ACP + H+ + NADPH => 10-methyl-dodecanoyl-ACP + NADP+ in the cytosol. 10mtddec2eACP[c][e]:nad[c]P+ oxidoreductase (A-specific), encoded by 525367.9.peg.2390.
- 10-methyl-dodecanoyl-ACP + H+ + Malonyl-[acyl-carrier protein] => 12-methyl-3-oxo-tetra-decanoyl-ACP + acyl carrier protein + CO2 in the cytosol. 10-methyl-dodecanoyl-ACPmalonyl-[acyl-carrier-protein] C-acyltransferase (decarboxylating), encoded by (525367.9.peg.1416 and 525367.9.peg.718) or (525367.9.peg.718 and 525367.9.peg.719).
- 12-methyl-3-oxo-tetra-decanoyl-ACP + H+ + NADPH <=> 12-methyl-3-hydroxy-tetra-decanoyl-ACP + NADP+ in the cytosol. 12-methyl-3-oxo-tetra-decanoyl-ACPNADP+ oxidoreductase, encoded by 525367.9.peg.1046 or 525367.9.peg.1096 or 525367.9.peg.1439 or 525367.9.peg.2038 or 525367.9.peg.2120 or 525367.9.peg.492 or 525367.9.peg.803.
- 12-methyl-3-hydroxy-tetra-decanoyl-ACP => 12-methyl-trans-tetra-dec-2-enoyl-ACP + H2O in the cytosol. 12-methyl-3-hydroxy-tetra-decanoyl-ACP hydro-lyase, encoded by 525367.9.peg.2197.
- 12-methyl-trans-tetra-dec-2-enoyl-ACP + H+ + NADPH => 12-methyl-tetra-decanoyl-ACP + NADP+ in the cytosol. 12mtmrs2eACP[c][e]:nad[c]P+ oxidoreductase (A-specific), encoded by 525367.9.peg.2390.
- 12-methyl-tetra-decanoyl-ACP + H+ + Malonyl-[acyl-carrier protein] => 14-methyl-3-oxo-hexa-decanoyl-ACP + acyl carrier protein + CO2 in the cytosol. 12-methyl-tetra-decanoyl-ACPmalonyl-[acyl-carrier-protein] C-acyltransferase (decarboxylating), encoded by (525367.9.peg.1416 and 525367.9.peg.718) or (525367.9.peg.718 and 525367.9.peg.719).
- 14-methyl-3-oxo-hexa-decanoyl-ACP + H+ + NADPH <=> 14-methyl-3-hydroxy-hexa-decanoyl-ACP + NADP+ in the cytosol. 14-methyl-3-oxo-hexa-decanoyl-ACPNADP+ oxidoreductase, encoded by 525367.9.peg.1046 or 525367.9.peg.1096 or 525367.9.peg.1439 or 525367.9.peg.2038 or 525367.9.peg.2120 or 525367.9.peg.492 or 525367.9.peg.803.
- 14-methyl-3-hydroxy-hexa-decanoyl-ACP => 14-methyl-trans-hexa-dec-2-enoyl-ACP + H2O in the cytosol. 14-methyl-3-hydroxy-hexa-decanoyl-ACP hydro-lyase, encoded by 525367.9.peg.2197.
- 14-methyl-trans-hexa-dec-2-enoyl-ACP + H+ + NADPH => 14-methyl-hexa-decanoyl-ACP + NADP+ in the cytosol. 14mtpalm2eACP[c][e]:nad[c]P+ oxidoreductase (A-specific), encoded by 525367.9.peg.2390.
- 14-methyl-trans-hexa-dec-2-enoyl-ACP + H+ + NADH => 14-methyl-hexa-decanoyl-ACP + NAD+ in the cytosol. 14-methyl-trans-hexa-dec-2-enoyl-ACPNAD+ oxidoreductase (A-specific), encoded by 525367.9.peg.981.
- 12-methyl-trans-tetra-dec-2-enoyl-ACP + H+ + NADH => 12-methyl-tetra-decanoyl-ACP + NAD+ in the cytosol. 12-methyl-trans-tetra-dec-2-enoyl-ACPNAD+ oxidoreductase (A-specific), encoded by 525367.9.peg.981.
- 10-methyl-trans-dodec-2-enoyl-ACP + H+ + NADH => 10-methyl-dodecanoyl-ACP + NAD+ in the cytosol. 10-methyl-trans-dodec-2-enoyl-ACPNAD+ oxidoreductase (A-specific), encoded by 525367.9.peg.981.
- 8-methyl-trans-dec-2-enoyl-ACP + H+ + NADH => 8-methyl-decanoyl-ACP + NAD+ in the cytosol. 8-methyl-trans-dec-2-enoyl-ACPNAD+ oxidoreductase (A-specific), encoded by 525367.9.peg.981.
- 6-methyl-trans-oct-2-enoyl-ACP + H+ + NADH => 6-methyl-octanoyl-ACP + NAD+ in the cytosol. 6-methyl-trans-oct-2-enoyl-ACPNAD+ oxidoreductase (A-specific), encoded by 525367.9.peg.981.
- 4-methyl-trans-hex-2-enoyl-ACP + H+ + NADH => 4-methyl-hexanoyl-ACP + NAD+ in the cytosol. 4-methyl-trans-hex-2-enoyl-ACPNAD+ oxidoreductase (A-specific), encoded by 525367.9.peg.981.
- ATP + CoA + tetradecanoate (n-C14:0) <=> AMP + Diphosphate + Tetradecanoyl-CoA (n-C14:0CoA) in the cytosol. fatty-acid--CoA ligase (tetradecanoate), encoded by 525367.9.peg.1262.
- ATP + CoA + Hexadecanoate (n-C16:0) <=> AMP + Palmitoyl-CoA (n-C16:0CoA) + Diphosphate in the cytosol. fatty-acid--CoA ligase (hexadecanoate) (EC 6.2.1.3), encoded by 525367.9.peg.1262.
- ATP + CoA + Hexadecenoate (n-C16:1) <=> AMP + Hexadecenoyl-CoA (n-C16:1CoA) + Diphosphate in the cytosol. Fatty-Acid- Coenzyme A Ligase (Hexadecenoate), encoded by 525367.9.peg.1262.
- ATP + CoA + octadecanoate (n-C18:0) <=> AMP + Diphosphate + Stearoyl-CoA (n-C18:0CoA) in the cytosol. fatty-acid--CoA ligase (octadecanoate) (EC 6.2.1.3), encoded by 525367.9.peg.1262.
- ATP + CoA + octadecenoate (n-C18:1) <=> AMP + Octadecenoyl-CoA (n-C18:1CoA) + Diphosphate in the cytosol. fatty-acid--CoA ligase (octadecenoate), encoded by 525367.9.peg.1262.
- ATP + CoA + Fatty acid (Anteiso-C15:0) <=> fa4coa,Anteiso-C15:0 CoA Anteisopentadecanoyl-CoA + AMP + Diphosphate in the cytosol. fatty-acid--CoA ligase (ANTEISO15), encoded by 525367.9.peg.1262.
- ATP + CoA + Fatty acid (Anteiso-C17:0) <=> fa12coa,Anteiso-C17:0 CoA Anteisoheptadecanoyl-CoA + AMP + Diphosphate in the cytosol. fatty-acid--CoA ligase (ANTEISO17), encoded by 525367.9.peg.1262.
- ATP + CoA + Fatty acid (Iso-C14:0) <=> AMP + fa1coa,Iso-C14:0 CoA Isotetradecanoyl-CoA + Diphosphate in the cytosol. fatty-acid--CoA ligase (ISO14), encoded by 525367.9.peg.1262.
- ATP + CoA + Fatty acid (Iso-C15:0) <=> AMP + fa3coa,Iso-C15:0 CoA Isopentadecanoyl-CoA + Diphosphate in the cytosol. fatty-acid--CoA ligase (ISO15), encoded by 525367.9.peg.1262.
- ATP + CoA + Fatty acid (iso-C16:0) <=> AMP + fa6coa,Iso-C16:0 CoA Isohexadecanoyl-CoA + Diphosphate in the cytosol. fatty-acid--CoA ligase (ISO16), encoded by 525367.9.peg.1262.
- ATP + CoA + Fatty acid (Iso-C17:0) <=> AMP + fa11coa, Iso-C17:0 CoA Isoheptadecanoyl-CoA + Diphosphate in the cytosol. fatty-acid--CoA ligase (ISO17), encoded by 525367.9.peg.1262.
- Acetyl-ACP + H+ + Malonyl-[acyl-carrier protein] => acyl carrier protein + Acetoacetyl-ACP + CO2 in the cytosol. beta-ketoacyl-ACP synthase (EC 2.3.1.-, 2.3.1.179, 2.3.1.180), encoded by (525367.9.peg.1416 and 525367.9.peg.718) or (525367.9.peg.718 and 525367.9.peg.719).
- Acetoacetyl-ACP + H+ + NADPH <=> (3R)-3-Hydroxyacyl-[acyl-carrier protein] + NADP+ in the cytosol. 3-oxoacyl-[acyl-carrier-protein] reductase (n-C4:0) (EC 1.1.1.100), encoded by 525367.9.peg.1046 or 525367.9.peg.1096 or 525367.9.peg.1439 or 525367.9.peg.2038 or 525367.9.peg.2120 or 525367.9.peg.492 or 525367.9.peg.803.
- (3R)-3-Hydroxyacyl-[acyl-carrier protein] => But-2-enoyl-[acyl-carrier protein] + H2O in the cytosol. 3-hydroxyacyl-[acyl-carrier-protein] dehydratase (n-C4:0) (EC 4.2.1.58), encoded by 525367.9.peg.2197.
- But-2-enoyl-[acyl-carrier protein] + H+ + NADH => Butyryl-ACP (n-C4:0ACP) + NAD+ in the cytosol. enoyl-[acyl-carrier-protein] reductase (NADH) (n-C4:0) (EC 2.3.1.-), encoded by 525367.9.peg.981.
- Butyryl-ACP (n-C4:0ACP) + H+ + Malonyl-[acyl-carrier protein] => 3-Oxohexanoyl-[acyl-carrier protein] + acyl carrier protein + CO2 in the cytosol. 3-oxoacyl-[acyl-carrier-protein] synthase (n-C6:0) (EC 2.3.1.86), encoded by (525367.9.peg.1416 and 525367.9.peg.718) or (525367.9.peg.718 and 525367.9.peg.719).
- 3-Oxohexanoyl-[acyl-carrier protein] + H+ + NADPH <=> (R)-3-Hydroxyhexanoyl-[acyl-carrier protein] + NADP+ in the cytosol. 3-oxoacyl-[acyl-carrier-protein] reductase (n-C6:0) (EC 1.1.1.100, 2.3.1.-, 2.3.1.85), encoded by 525367.9.peg.1046 or 525367.9.peg.1096 or 525367.9.peg.1439 or 525367.9.peg.2038 or 525367.9.peg.2120 or 525367.9.peg.492 or 525367.9.peg.803.
- (R)-3-Hydroxyhexanoyl-[acyl-carrier protein] => H2O + trans-Hex-2-enoyl-[acyl-carrier protein] in the cytosol. 3-hydroxyacyl-[acyl-carrier-protein] dehydratase (n-C6:0) (EC 2.3.1.-, 2.3.1.85, 2.3.1.86), encoded by 525367.9.peg.2197.
- H+ + NADH + trans-Hex-2-enoyl-[acyl-carrier protein] => Hexanoyl-ACP (n-C6:0ACP) + NAD+ in the cytosol. enoyl-[acyl-carrier-protein] reductase (NADH) (n-C6:0) (EC 2.3.1.-), encoded by 525367.9.peg.981.
- H+ + Hexanoyl-ACP (n-C6:0ACP) + Malonyl-[acyl-carrier protein] => 3-Oxooctanoyl-[acyl-carrier protein] + acyl carrier protein + CO2 in the cytosol. 3-oxoacyl-[acyl-carrier-protein] synthase (n-C8:0) (EC 2.3.1.86), encoded by (525367.9.peg.1416 and 525367.9.peg.718) or (525367.9.peg.718 and 525367.9.peg.719).
- 3-Oxooctanoyl-[acyl-carrier protein] + H+ + NADPH <=> (R)-3-Hydroxyoctanoyl-[acyl-carrier protein] + NADP+ in the cytosol. 3-oxoacyl-[acyl-carrier-protein] reductase (n-C8:0) (EC 1.1.1.100, 2.3.1.-, 2.3.1.85), encoded by 525367.9.peg.1046 or 525367.9.peg.1096 or 525367.9.peg.1439 or 525367.9.peg.2038 or 525367.9.peg.2120 or 525367.9.peg.492 or 525367.9.peg.803.
- (R)-3-Hydroxyoctanoyl-[acyl-carrier protein] => H2O + trans-Oct-2-enoyl-[acyl-carrier protein] in the cytosol. 3-hydroxyacyl-[acyl-carrier-protein] dehydratase (n-C8:0) (EC 2.3.1.-, 2.3.1.85, 2.3.1.86), encoded by 525367.9.peg.2197.
- H+ + NADH + trans-Oct-2-enoyl-[acyl-carrier protein] => NAD+ + Octanoyl-ACP (n-C8:0ACP) in the cytosol. enoyl-[acyl-carrier-protein] reductase (NADH) (n-C8:0) (EC 2.3.1.-), encoded by 525367.9.peg.981.
- H+ + Malonyl-[acyl-carrier protein] + Octanoyl-ACP (n-C8:0ACP) => 3-Oxodecanoyl-[acyl-carrier protein] + acyl carrier protein + CO2 in the cytosol. 3-oxoacyl-[acyl-carrier-protein] synthase (n-C10:0) (EC 2.3.1.86), encoded by (525367.9.peg.1416 and 525367.9.peg.718) or (525367.9.peg.718 and 525367.9.peg.719).
- 3-Oxodecanoyl-[acyl-carrier protein] + H+ + NADPH <=> (R)-3-Hydroxydecanoyl-[acyl-carrier protein] + NADP+ in the cytosol. 3-oxoacyl-[acyl-carrier-protein] reductase (n-C10:0) (EC 1.1.1.100, 2.3.1.-, 2.3.1.85), encoded by 525367.9.peg.1046 or 525367.9.peg.1096 or 525367.9.peg.1439 or 525367.9.peg.2038 or 525367.9.peg.2120 or 525367.9.peg.492 or 525367.9.peg.803.
- (R)-3-Hydroxydecanoyl-[acyl-carrier protein] => H2O + trans-Dec-2-enoyl-[acyl-carrier protein] in the cytosol. 3-hydroxyacyl-[acyl-carrier-protein] dehydratase (n-C10:0) (EC 2.3.1.-, 2.3.1.85, 2.3.1.86), encoded by 525367.9.peg.2197.
- H+ + NADH + trans-Dec-2-enoyl-[acyl-carrier protein] => Decanoyl-ACP (n-C10:0ACP) + NAD+ in the cytosol. enoyl-[acyl-carrier-protein] reductase (NADH) (n-C10:0) (EC 2.3.1.-), encoded by 525367.9.peg.981.
- Decanoyl-ACP (n-C10:0ACP) + H+ + Malonyl-[acyl-carrier protein] => 3-Oxododecanoyl-[acyl-carrier protein] + acyl carrier protein + CO2 in the cytosol. 3-oxoacyl-[acyl-carrier-protein] synthase (n-C12:0) (EC 2.3.1.86), encoded by (525367.9.peg.1416 and 525367.9.peg.718) or (525367.9.peg.718 and 525367.9.peg.719).
- 3-Oxododecanoyl-[acyl-carrier protein] + H+ + NADPH <=> (R)-3-Hydroxydodecanoyl-[acyl-carrier protein] + NADP+ in the cytosol. 3-oxoacyl-[acyl-carrier-protein] reductase (n-C12:0) (EC 1.1.1.100, 2.3.1.-, 2.3.1.85), encoded by 525367.9.peg.1046 or 525367.9.peg.1096 or 525367.9.peg.1439 or 525367.9.peg.2038 or 525367.9.peg.2120 or 525367.9.peg.492 or 525367.9.peg.803.
- (R)-3-Hydroxydodecanoyl-[acyl-carrier protein] => H2O + trans-Dodec-2-enoyl-[acyl-carrier protein] in the cytosol. 3-hydroxyacyl-[acyl-carrier-protein] dehydratase (n-C12:0) (EC 2.3.1.-, 2.3.1.85, 2.3.1.86), encoded by 525367.9.peg.2197.
- H+ + NADH + trans-Dodec-2-enoyl-[acyl-carrier protein] => Dodecanoyl-ACP (n-C12:0ACP) + NAD+ in the cytosol. enoyl-[acyl-carrier-protein] reductase (NADH) (n-C12:0) (EC 2.3.1.-), encoded by 525367.9.peg.981.
- H+ + NADPH + trans-Dodec-2-enoyl-[acyl-carrier protein] => Dodecanoyl-ACP (n-C12:0ACP) + NADP+ in the cytosol. enoyl-[acyl-carrier-protein] reductase (NADPH) (n-C12:0) (EC 2.3.1.86), encoded by 525367.9.peg.2390.
- H+ + NADPH + trans-Dec-2-enoyl-[acyl-carrier protein] => Decanoyl-ACP (n-C10:0ACP) + NADP+ in the cytosol. enoyl-[acyl-carrier-protein] reductase (NADPH) (n-C10:0) (EC 2.3.1.86), encoded by 525367.9.peg.2390.
- H+ + NADPH + trans-Oct-2-enoyl-[acyl-carrier protein] => NADP+ + Octanoyl-ACP (n-C8:0ACP) in the cytosol. enoyl-[acyl-carrier-protein] reductase (NADPH) (n-C8:0) (EC 2.3.1.86), encoded by 525367.9.peg.2390.
- H+ + NADPH + trans-Hex-2-enoyl-[acyl-carrier protein] => Hexanoyl-ACP (n-C6:0ACP) + NADP+ in the cytosol. enoyl-[acyl-carrier-protein] reductase (NADPH) (n-C6:0) (EC 2.3.1.86), encoded by 525367.9.peg.2390.
- But-2-enoyl-[acyl-carrier protein] + H+ + NADPH => Butyryl-ACP (n-C4:0ACP) + NADP+ in the cytosol. enoyl-[acyl-carrier-protein] reductase (NADPH) (n-C4:0) (EC 2.3.1.86), encoded by 525367.9.peg.2390.

Subsystem: Fatty acid synthesis